Photobacterium profundum SS9 SEED model (ModelSEED/ProjectNotebooks): Inositol catabolism
Organism: Photobacterium profundum SS9
9 reactions and 12 genes.

1. 1D-myo-Inositol 3-phosphate phosphahydrolase, EC 3.1.3.25
   H2O + Inositol 3-phosphate => Phosphate + H+ + L-Inositol  (cytosol)
   Genes: peg.2971

2. myo-Inositol:NAD+ 2-oxidoreductase, EC 1.1.1.18
   NAD + L-Inositol <=> NADH + H+ + 2-Inosose  (cytosol)
   Genes: peg.498

3. 2,4,6/3,5-Pentahydroxycyclohexanone hydro-lyase, EC 4.2.1.44
   2-Inosose => H2O + DKDI  (cytosol)
   Genes: (peg.496) or (peg.512)

4. rxn12147, EC 3.7.1.-, 3.7.1.22
   H2O + DKDI => H+ + 5-Deoxy glucuronic acid  (cytosol)
   Genes: (peg.497) or (peg.511)

5. rxn12146, EC 5.3.1.-
   5-Deoxy glucuronic acid <=> DKH  (cytosol)
   Genes: (peg.500) or (peg.504)

6. ATP:5-dehydro-2-deoxy-D-gluconate 6-phosphotransferase, EC 2.7.1.92
   ATP + DKH <=> ADP + DKHP  (cytosol)
   Genes: peg.510

7. 5-Dehydro-2-deoxy-D-glyconate-6-phosphate, EC 4.1.2.29
   DKHP <=> Glycerone-phosphate + 3-Oxopropanoate  (cytosol)
   Genes: peg.501

8. 3-Oxopropanoate:NAD+ oxidoreductase (decarboxylating,, EC 1.2.1.18
   NAD + CoA + 3-Oxopropanoate <=> NADH + CO2 + Acetyl-CoA  (cytosol)
   Genes: (peg.1195) or (peg.513)

9. myo-Inositol 4-phosphate phosphahydrolase, EC 3.1.3.25
   H2O + Inositol 4-phosphate => Phosphate + H+ + L-Inositol  (cytosol)
   Genes: peg.2971

Genes: peg.2971, peg.498, peg.1195, peg.513, peg.497, peg.511, peg.510, peg.501, peg.496, peg.512, peg.500, peg.504